Glycerophospholipid metabolism in Lachnoclostridium nov ERR1203939 (part 2 of 2)
Subsystem of AGORA2 Lachnoclostridium nov ERR1203939, a genome-scale metabolic model of Lachnoclostridium nov ERR1203939, version 2.01. It holds 172 reactions and 25 genes.
Reactions are grouped by the subsystem they have in other AGORA2 strains.

- H+ + Phosphatidylserine (14-methyl-hexadecanoyl, anteiso-C17) => CO2 + Phosphatidylethanolamine (14-methyl-hexadecanoyl, anteiso-C17) in the cytoplasm. anteisoheptadecanoyl-phosphatidylserine decarboxylase (EC 4.1.1.65), encoded by ERR1203939.contigs.RAST.CDS.787. MetaNetX MNXR28690.
- Glycerol 3-phosphate + H+ + fa1coa,Iso-C14:0 CoA Isotetradecanoyl-CoA => 1-isotetradecanoyl-sn-glycerol 3-phosphate (12-methyl-tridecanoyl, iso-C14) + CoA in the cytoplasm. isotetradecanoyl-glycerol-3-phosphate O-acyltransferase (EC 2.3.1.15), encoded by ERR1203939.contigs.RAST.CDS.3645 and ERR1203939.contigs.RAST.CDS.3740. MetaNetX MNXR28664.
- 1-isotetradecanoyl-sn-glycerol 3-phosphate (12-methyl-tridecanoyl, iso-C14) + fa1coa,Iso-C14:0 CoA Isotetradecanoyl-CoA => CoA + H+ + 1,2-diisotetradecanoyl-sn-glycerol 3-phosphate (12-methyl-tridecanoyl, iso-C14) in the cytoplasm. isotetradecanoyl-1-acylglycerol-3-phosphate O-acyltransferase (EC 2.3.1.51), encoded by ERR1203939.contigs.RAST.CDS.3358 or ERR1203939.contigs.RAST.CDS.487. MetaNetX MNXR28673.
- CTP + H+ + 1,2-diisotetradecanoyl-sn-glycerol 3-phosphate (12-methyl-tridecanoyl, iso-C14) => CDP-1,2-diisotetradecanoylglycerol (12-methyl-tridecanoyl, iso-C14) + Diphosphate in the cytoplasm. isotetradecanoyl-phosphatidate cytidylyltransferase (EC 2.7.7.41), encoded by ERR1203939.contigs.RAST.CDS.3541. MetaNetX MNXR80503.
- CDP-1,2-diisotetradecanoylglycerol (12-methyl-tridecanoyl, iso-C14) + Glycerol 3-phosphate => CMP + H+ + Phosphatidylglycerophosphate (12-methyltridecanoyl, iso-C14) in the cytoplasm. isotetradecanoyl-CDPdiacylglycerolsn-glycerol-3-phosphate 3-phosphatidyltransferase (EC 2.7.8.5), encoded by ERR1203939.contigs.RAST.CDS.3704 or ERR1203939.contigs.RAST.CDS.901. MetaNetX MNXR28718.
- CDP-1,2-diisotetradecanoylglycerol (12-methyl-tridecanoyl, iso-C14) + L-serine => CMP + H+ + Phosphatidylserine (12-methyl-tridecanoyl, iso-C14) in the cytoplasm. isotetradecanoyl-CDPdiacylglycerol-serine O-phosphatidyltransferase (EC 2.7.8.8), encoded by ERR1203939.contigs.RAST.CDS.786. MetaNetX MNXR28685.
- H+ + Phosphatidylserine (12-methyl-tridecanoyl, iso-C14) => CO2 + Phosphatidylethanolamine (12-methyl-tridecanoyl, iso-C14) in the cytoplasm. isotetradecanoyl-phosphatidylserine decarboxylase (EC 4.1.1.65), encoded by ERR1203939.contigs.RAST.CDS.787. MetaNetX MNXR28691.
- Glycerol 3-phosphate + H+ + fa3coa,Iso-C15:0 CoA Isopentadecanoyl-CoA => 1-isopentadecanoyl-sn-glycerol 3-phosphate (13-methyl-tetradecanoyl, iso-C15) + CoA in the cytoplasm. isopentadecanoyl-glycerol-3-phosphate O-acyltransferase (EC 2.3.1.15), encoded by ERR1203939.contigs.RAST.CDS.3645 and ERR1203939.contigs.RAST.CDS.3740. MetaNetX MNXR28665.
- 1-isopentadecanoyl-sn-glycerol 3-phosphate (13-methyl-tetradecanoyl, iso-C15) + fa3coa,Iso-C15:0 CoA Isopentadecanoyl-CoA => CoA + H+ + 1,2-diisopentadecanoyl-sn-glycerol 3-phosphate (13-methyl-tetradecanoyl, iso-C15) in the cytoplasm. isopentadecanoyl-1-acylglycerol-3-phosphate O-acyltransferase (EC 2.3.1.51), encoded by ERR1203939.contigs.RAST.CDS.3358 or ERR1203939.contigs.RAST.CDS.487. MetaNetX MNXR28674.
- CTP + H+ + 1,2-diisopentadecanoyl-sn-glycerol 3-phosphate (13-methyl-tetradecanoyl, iso-C15) => CDP-1,2-diisopentadecanoylglycerol (13-methyl-tetradecanoyl, iso-C15) + Diphosphate in the cytoplasm. isopentadecanoyl-phosphatidate cytidylyltransferase (EC 2.7.7.41), encoded by ERR1203939.contigs.RAST.CDS.3541. MetaNetX MNXR80504.
- CDP-1,2-diisopentadecanoylglycerol (13-methyl-tetradecanoyl, iso-C15) + Glycerol 3-phosphate => CMP + H+ + Phosphatidylglycerophosphate (13-methyltetradecanoyl, iso-C15) in the cytoplasm. isopentadecanoyl-CDPdiacylglycerolsn-glycerol-3-phosphate 3-phosphatidyltransferase (EC 2.7.8.5), encoded by ERR1203939.contigs.RAST.CDS.3704 or ERR1203939.contigs.RAST.CDS.901. MetaNetX MNXR28719.
- CDP-1,2-diisopentadecanoylglycerol (13-methyl-tetradecanoyl, iso-C15) + L-serine => CMP + H+ + Phosphatidylserine (13-methyl-tetradecanoyl, iso-C15) in the cytoplasm. isopentadecanoyl-CDPdiacylglycerol-serine O-phosphatidyltransferase (EC 2.7.8.8), encoded by ERR1203939.contigs.RAST.CDS.786. MetaNetX MNXR28686.
- H+ + Phosphatidylserine (13-methyl-tetradecanoyl, iso-C15) => CO2 + Phosphatidylethanolamine (13-methyl-tetradecanoyl, iso-C15) in the cytoplasm. isopentadecanoyl-phosphatidylserine decarboxylase (EC 4.1.1.65), encoded by ERR1203939.contigs.RAST.CDS.787. MetaNetX MNXR28692.
- Glycerol 3-phosphate + H+ + fa6coa,Iso-C16:0 CoA Isohexadecanoyl-CoA => 1-isohexadecanoyl-sn-glycerol 3-phosphate (14-methyl-pentadecanoyl, iso-C16) + CoA in the cytoplasm. isohexadecanoyl-glycerol-3-phosphate O-acyltransferase (EC 2.3.1.15), encoded by ERR1203939.contigs.RAST.CDS.3645 and ERR1203939.contigs.RAST.CDS.3740. MetaNetX MNXR28667.
- 1-isohexadecanoyl-sn-glycerol 3-phosphate (14-methyl-pentadecanoyl, iso-C16) + fa6coa,Iso-C16:0 CoA Isohexadecanoyl-CoA => CoA + H+ + 1,2-diisohexadecanoyl-sn-glycerol 3-phosphate (14-methyl-pentadecanoyl, iso-C16) in the cytoplasm. isohexadecanoyl-1-acylglycerol-3-phosphate O-acyltransferase (EC 2.3.1.51), encoded by ERR1203939.contigs.RAST.CDS.3358 or ERR1203939.contigs.RAST.CDS.487. MetaNetX MNXR28676.
- CTP + H+ + 1,2-diisohexadecanoyl-sn-glycerol 3-phosphate (14-methyl-pentadecanoyl, iso-C16) => CDP-1,2-diisohexadecanoylglycerol (14-methyl-pentadecanoyl, iso-C16) + Diphosphate in the cytoplasm. isohexadecanoyl-phosphatidate cytidylyltransferase (EC 2.7.7.41), encoded by ERR1203939.contigs.RAST.CDS.3541. MetaNetX MNXR80506.
- CDP-1,2-diisohexadecanoylglycerol (14-methyl-pentadecanoyl, iso-C16) + Glycerol 3-phosphate => CMP + H+ + Phosphatidylglycerophosphate (14-methylpentadecanoyl, iso-C16) in the cytoplasm. isohexadecanoyl-CDPdiacylglycerolsn-glycerol-3-phosphate 3-phosphatidyltransferase (EC 2.7.8.5), encoded by ERR1203939.contigs.RAST.CDS.901 or ERR1203939.contigs.RAST.CDS.3704. MetaNetX MNXR28721.
- CDP-1,2-diisohexadecanoylglycerol (14-methyl-pentadecanoyl, iso-C16) + L-serine => CMP + H+ + Phosphatidylserine (14-methyl-pentadecanoyl, iso-C16) in the cytoplasm. isohexadecanoyl-CDPdiacylglycerol-serine O-phosphatidyltransferase (EC 2.7.8.8), encoded by ERR1203939.contigs.RAST.CDS.786. MetaNetX MNXR28688.
- H+ + Phosphatidylserine (14-methyl-pentadecanoyl, iso-C16) => CO2 + Phosphatidylethanolamine (14-methyl-pentadecanoyl, iso-C16) in the cytoplasm. isohexadecanoyl-phosphatidylserine decarboxylase (EC 4.1.1.65), encoded by ERR1203939.contigs.RAST.CDS.787. MetaNetX MNXR28694.
- Glycerol 3-phosphate + fa11coa, Iso-C17:0 CoA Isoheptadecanoyl-CoA => 1-isoheptadecanoyl-sn-glycerol 3-phosphate (15-methyl-hexadecanoyl, iso-C17) + CoA in the cytoplasm. isoheptadecanoyl-glycerol-3-phosphate O-acyltransferase (EC 2.3.1.15), encoded by ERR1203939.contigs.RAST.CDS.3645 and ERR1203939.contigs.RAST.CDS.3740. MetaNetX MNXR28662.
- 1-isoheptadecanoyl-sn-glycerol 3-phosphate (15-methyl-hexadecanoyl, iso-C17) + fa11coa, Iso-C17:0 CoA Isoheptadecanoyl-CoA => CoA + 1,2-diisoheptadecanoyl-sn-glycerol 3-phosphate (15-methyl-hexadecanoyl, iso-C17) in the cytoplasm. isoheptadecanoyl-1-acylglycerol-3-phosphate O-acyltransferase (EC 2.3.1.51), encoded by ERR1203939.contigs.RAST.CDS.487 or ERR1203939.contigs.RAST.CDS.3358. MetaNetX MNXR28672.
- CTP + H+ + 1,2-diisoheptadecanoyl-sn-glycerol 3-phosphate (15-methyl-hexadecanoyl, iso-C17) => CDP-1,2-diisoheptadecanoylglycerol (15-methyl-hexadecanoyl, iso-C17) + Diphosphate in the cytoplasm. isoheptadecanoyl-phosphatidate cytidylyltransferase (EC 2.7.7.41), encoded by ERR1203939.contigs.RAST.CDS.3541. MetaNetX MNXR80501.
- CDP-1,2-diisoheptadecanoylglycerol (15-methyl-hexadecanoyl, iso-C17) + Glycerol 3-phosphate => CMP + H+ + Phosphatidylglycerophosphate (15-methyl-hexadecanoyl, iso-C17) in the cytoplasm. isoheptadecanoyl-CDPdiacylglycerolsn-glycerol-3-phosphate 3-phosphatidyltransferase (EC 2.7.8.5), encoded by ERR1203939.contigs.RAST.CDS.901 or ERR1203939.contigs.RAST.CDS.3704. MetaNetX MNXR28716.
- H2O + Phosphatidylglycerophosphate (15-methyl-hexadecanoyl, iso-C17) => Phosphatidylglycerol (15-methyl-hexadecanoyl, iso-C17) + phosphate in the cytoplasm. isoheptadecanoyl-Phosphatidylglycerophosphate phosphohydrolase (EC 3.1.3.27), no gene assigned. MetaNetX MNXR28722.
- CDP-1,2-diisoheptadecanoylglycerol (15-methyl-hexadecanoyl, iso-C17) + L-serine => CMP + H+ + Phosphatidylserine (15-methyl-hexadecanoyl, iso-C17) in the cytoplasm. isoheptadecanoyl-CDPdiacylglycerol-serine O-phosphatidyltransferase (EC 2.7.8.8), encoded by ERR1203939.contigs.RAST.CDS.786. MetaNetX MNXR28683.
- H+ + Phosphatidylserine (15-methyl-hexadecanoyl, iso-C17) => CO2 + Phosphatidylethanolamine (15-methyl-hexadecanoyl, iso-C17) in the cytoplasm. isoheptadecanoyl-phosphatidylserine decarboxylase (EC 4.1.1.65), encoded by ERR1203939.contigs.RAST.CDS.787. MetaNetX MNXR28689.
- CTP + Glycerol 3-phosphate + H+ => CDPglycerol + Diphosphate in the cytoplasm. glycerol-3-phosphate cytidylyltransferase (EC 2.7.7.39), no gene assigned. MetaNetX MNXR99874.
- Glycerol 3-phosphate + NAD+ <=> Dihydroxyacetone phosphate + H+ + NADH in the cytoplasm. Glycerol-3-Phosphate Dehydrogenase (NAD) (EC 1.1.1.94), encoded by ERR1203939.contigs.RAST.CDS.3646. MetaNetX MNXR2438.
- Glycerol 3-phosphate + NADP+ => Dihydroxyacetone phosphate + H+ + NADPH in the cytoplasm. glycerol-3-phosphate dehydrogenase (NADP) (EC 1.1.1.94), encoded by ERR1203939.contigs.RAST.CDS.3646. Rhea 11099; KEGG R00844; MetaNetX MNXR99877.
- CDP-1,2-dioctadecanoylglycerol + L-serine => CMP + H+ + phosphatidylserine (dioctadecanoyl, n-C18:0) in the cytoplasm. Phosphatidylserine syntase (n-C18:0) (EC 2.7.8.8), encoded by ERR1203939.contigs.RAST.CDS.786. MetaNetX MNXR69817.
- H+ + phosphatidylserine (dioctadecanoyl, n-C18:0) => CO2 + phosphatidylethanolamine (dioctadecanoyl, n-C18:0) in the cytoplasm. Phosphatidylserine decarboxylase (n-C18:0) (EC 4.1.1.65), encoded by ERR1203939.contigs.RAST.CDS.787. MetaNetX MNXR69806.
- 1,2-Dianteisopentadecanoyl-sn-glycerol + UDPglucose <=> H+ + Monoglucosyl-1,2 dianteisopentadecanoylglycerol + UDP in the cytoplasm. anteisopentadecanoyl-UDP-glucosyltransferase (monoglucosyl), encoded by ERR1203939.contigs.RAST.CDS.1880. MetaNetX MNXR80532.
- Monoglucosyl-1,2 dianteisopentadecanoylglycerol + UDPglucose <=> Diglucosyl-1,2 dianteisopentadecanoylglycerol + H+ + UDP in the cytoplasm. anteisopentadecanoyl-UDP-glucosyltransferase (diglucosyl), encoded by ERR1203939.contigs.RAST.CDS.1880. MetaNetX MNXR80523.
- 1,2-Diacyl-sn-glycerol (didodecanoyl, n-C12:0) + ATP => ADP + H+ + 1,2-didodecanoyl-sn-glycerol 3-phosphate in the cytoplasm. diacylglycerol kinase (n-C12:0) (EC 2.7.1.107), encoded by ERR1203939.contigs.RAST.CDS.1721. MetaNetX MNXR94179.
- 1,2-Diacyl-sn-glycerol (ditetradecanoyl, n-C14:0) + ATP => ADP + H+ + 1,2-ditetradecanoyl-sn-glycerol 3-phosphate in the cytoplasm. diacylglycerol kinase (n-C14:0) (EC 2.7.1.107), encoded by ERR1203939.contigs.RAST.CDS.1721. MetaNetX MNXR94180.
- 1,2-Diacyl-sn-glycerol (ditetradec-7-enoyl, n-C14:1) + ATP => ADP + H+ + 1,2-ditetradec-7-enoyl-sn-glycerol 3-phosphate in the cytoplasm. diacylglycerol kinase (n-C14:1) (EC 2.7.1.107), encoded by ERR1203939.contigs.RAST.CDS.1721. MetaNetX MNXR94181.
- 1,2-Diacyl-sn-glycerol (dihexadecanoyl, n-C16:0) + ATP => ADP + H+ + 1,2-dihexadecanoyl-sn-glycerol 3-phosphate in the cytoplasm. diacylglycerol kinase (n-C16:0) (EC 2.7.1.107), encoded by ERR1203939.contigs.RAST.CDS.1721. MetaNetX MNXR82117.
- 1,2-Diacyl-sn-glycerol (dihexadec-9-enoyl, n-C16:1) + ATP => ADP + H+ + 1,2-dihexadec-9-enoyl-sn-glycerol 3-phosphate in the cytoplasm. diacylglycerol kinase (n-C16:1) (EC 2.7.1.107), encoded by ERR1203939.contigs.RAST.CDS.1721. MetaNetX MNXR94182.
- 1,2-Diacyl-sn-glycerol (dioctadecanoyl, n-C18:0) + ATP => ADP + H+ + 1,2-dioctadecanoyl-sn-glycerol 3-phosphate in the cytoplasm. diacylglycerol kinase (n-C18:0) (EC 2.7.1.107), encoded by ERR1203939.contigs.RAST.CDS.1721. MetaNetX MNXR94183.
- 1,2-Diacyl-sn-glycerol (dioctadec-11-enoyl, n-C18:1) + ATP => ADP + H+ + 1,2-dioctadec-11-enoyl-sn-glycerol 3-phosphate in the cytoplasm. diacylglycerol kinase (n-C18:1) (EC 2.7.1.107), encoded by ERR1203939.contigs.RAST.CDS.1721. MetaNetX MNXR94184.
- sn-Glycero-3-phosphocholine + H2O => Choline + Glycerol 3-phosphate + H+ in the cytoplasm. Glycerophosphodiester Phosphodiesterase (Glycerophosphocholine) (EC 3.1.4.2, 3.1.4.46), encoded by ERR1203939.contigs.RAST.CDS.1020 or ERR1203939.contigs.RAST.CDS.3520. Rhea 16064; KEGG R01030; MetaNetX MNXR100410.
- 1,2-Dianteisoheptadecanoyl-sn-glycerol + ATP => ADP + H+ + 1,2-dianteisoheptadecanoyl-sn-glycerol 3-phosphate (14-methyl-hexadecanoyl, anteiso-C17) in the cytoplasm. anteisoheptadecanoyl-Diacylglycerol kinase (EC 2.7.1.107), encoded by ERR1203939.contigs.RAST.CDS.1721. MetaNetX MNXR28711.
- 1,2-Dianteisopentadecanoyl-sn-glycerol + ATP => ADP + H+ + 1,2-dianteisopentadecanoyl-sn-glycerol 3-phosphate (12-methyl-tetradecanoyl, anteiso-C15) in the cytoplasm. anteisopentadecanoyl-Diacylglycerol kinase (EC 2.7.1.107), encoded by ERR1203939.contigs.RAST.CDS.1721. MetaNetX MNXR28714.
- 1,2-Diisoheptadecanoyl-sn-glycerol + ATP => ADP + H+ + 1,2-diisoheptadecanoyl-sn-glycerol 3-phosphate (15-methyl-hexadecanoyl, iso-C17) in the cytoplasm. isoheptadecanoyl-Diacylglycerol kinase (EC 2.7.1.107), encoded by ERR1203939.contigs.RAST.CDS.1721. MetaNetX MNXR28710.
- 1,2-Diisohexadecanoyl-sn-glycerol + ATP => ADP + H+ + 1,2-diisohexadecanoyl-sn-glycerol 3-phosphate (14-methyl-pentadecanoyl, iso-C16) in the cytoplasm. isohexadecanoyl-Diacylglycerol kinase (EC 2.7.1.107), encoded by ERR1203939.contigs.RAST.CDS.1721. MetaNetX MNXR28715.
- 1,2-Diisopentadecanoyl-sn-glycerol + ATP => ADP + H+ + 1,2-diisopentadecanoyl-sn-glycerol 3-phosphate (13-methyl-tetradecanoyl, iso-C15) in the cytoplasm. isopentadecanoyl-Diacylglycerol kinase (EC 2.7.1.107), encoded by ERR1203939.contigs.RAST.CDS.1721. MetaNetX MNXR28713.
- 1,2-Diisotetradecanoyl-sn-glycerol + ATP => ADP + H+ + 1,2-diisotetradecanoyl-sn-glycerol 3-phosphate (12-methyl-tridecanoyl, iso-C14) in the cytoplasm. isotetradecanoyl-Diacylglycerol kinase (EC 2.7.1.107), encoded by ERR1203939.contigs.RAST.CDS.1721. MetaNetX MNXR28712.
- 1-Acyl-sn-glycero-3-phosphoethanolamine (n-C12:0) + H2O => laurate + sn-Glycero-3-phosphoethanolamine + H+ in the cytoplasm. Lysophospholipase L1 (2-acylglycerophosphoethanolamine, n-C12:0) (EC 3.1.1.5), encoded by ERR1203939.contigs.RAST.CDS.2282 or ERR1203939.contigs.RAST.CDS.329. MetaNetX MNXR94194.
- sn-Glycero-3-phosphoethanolamine + H2O => Ethanolamine + Glycerol 3-phosphate + H+ in the cytoplasm. Glycerophosphodiester phosphodiesterase (Glycerophosphoethanolamine) (EC 3.1.4.46), encoded by ERR1203939.contigs.RAST.CDS.3520 or ERR1203939.contigs.RAST.CDS.1020. MetaNetX MNXR2803.
- 1-Acyl-sn-glycero-3-phosphoethanolamine (n-C14:0) + H2O => sn-Glycero-3-phosphoethanolamine + H+ + tetradecanoate (n-C14:0) in the cytoplasm. Lysophospholipase L1 (2-acylglycerophosphoethanolamine, n-C14:0) (EC 3.1.1.5), encoded by ERR1203939.contigs.RAST.CDS.329 or ERR1203939.contigs.RAST.CDS.2282. MetaNetX MNXR3277.
- 1-Acyl-sn-glycero-3-phosphoethanolamine (n-C14:1) + H2O => sn-Glycero-3-phosphoethanolamine + H+ + tetradecenoate (n-C14:1) in the cytoplasm. Lysophospholipase L1 (2-acylglycerophosphoethanolamine, n-C14:1) (EC 3.1.1.5), encoded by ERR1203939.contigs.RAST.CDS.2282 or ERR1203939.contigs.RAST.CDS.329. MetaNetX MNXR94195.
- 1-Acyl-sn-glycero-3-phosphoethanolamine (n-C16:0) + H2O => sn-Glycero-3-phosphoethanolamine + H+ + Hexadecanoate (n-C16:0) in the cytoplasm. Lysophospholipase L1 (2-acylglycerophosphoethanolamine, n-C16:0) (EC 3.1.1.5), encoded by ERR1203939.contigs.RAST.CDS.2282 or ERR1203939.contigs.RAST.CDS.329. MetaNetX MNXR3279.
- 1-Acyl-sn-glycero-3-phosphoethanolamine (n-C16:1) + H2O => sn-Glycero-3-phosphoethanolamine + H+ + Hexadecenoate (n-C16:1) in the cytoplasm. Lysophospholipase L1 (2-acylglycerophosphoethanolamine, n-C16:1) (EC 3.1.1.5), encoded by ERR1203939.contigs.RAST.CDS.329 or ERR1203939.contigs.RAST.CDS.2282. MetaNetX MNXR94196.
- 1-Acyl-sn-glycero-3-phosphoethanolamine (n-C18:0) + H2O => sn-Glycero-3-phosphoethanolamine + H+ + octadecanoate (n-C18:0) in the cytoplasm. Lysophospholipase L1 (2-acylglycerophosphoethanolamine, n-C18:0) (EC 3.1.1.5), encoded by ERR1203939.contigs.RAST.CDS.2282 or ERR1203939.contigs.RAST.CDS.329. MetaNetX MNXR80382.
- 1-Acyl-sn-glycero-3-phosphoethanolamine (n-C18:1) + H2O => sn-Glycero-3-phosphoethanolamine + H+ + octadecenoate (n-C18:1) in the cytoplasm. Lysophospholipase L1 (2-acylglycerophosphoethanolamine, n-C18:1) (EC 3.1.1.5), encoded by ERR1203939.contigs.RAST.CDS.2282 or ERR1203939.contigs.RAST.CDS.329. MetaNetX MNXR80383.
- 1-Acyl-sn-glycero-3-phosphoglycerol (n-C12:0) + H2O => laurate + Glycerophosphoglycerol + H+ in the cytoplasm. Lysophospholipase L1 (2-acylglycerophosphoglycerol, n-C12:0) (EC 3.1.1.5), encoded by ERR1203939.contigs.RAST.CDS.329 or ERR1203939.contigs.RAST.CDS.2282. MetaNetX MNXR94197.
- Glycerophosphoglycerol + H2O => Glycerol 3-phosphate + Glycerol + H+ in the cytoplasm. Glycerophosphodiester phosphodiesterase (Glycerophosphoglycerol) (EC 3.1.4.46), encoded by ERR1203939.contigs.RAST.CDS.3520 or ERR1203939.contigs.RAST.CDS.1020. MetaNetX MNXR69183.
- 1-Acyl-sn-glycero-3-phosphoglycerol (n-C14:0) + H2O => Glycerophosphoglycerol + H+ + tetradecanoate (n-C14:0) in the cytoplasm. Lysophospholipase L1 (2-acylglycerophosphoglycerol, n-C14:0) (EC 3.1.1.5), encoded by ERR1203939.contigs.RAST.CDS.2282 or ERR1203939.contigs.RAST.CDS.329. MetaNetX MNXR94198.
- 1-Acyl-sn-glycero-3-phosphoglycerol (n-C14:1) + H2O => Glycerophosphoglycerol + H+ + tetradecenoate (n-C14:1) in the cytoplasm. Lysophospholipase L1 (2-acylglycerophosphoglycerol, n-C14:1) (EC 3.1.1.5), encoded by ERR1203939.contigs.RAST.CDS.329 or ERR1203939.contigs.RAST.CDS.2282. MetaNetX MNXR94199.
- 1-Acyl-sn-glycero-3-phosphoglycerol (n-C16:0) + H2O => Glycerophosphoglycerol + H+ + Hexadecanoate (n-C16:0) in the cytoplasm. Lysophospholipase L1 (2-acylglycerophosphoglycerol, n-C16:0) (EC 3.1.1.5), encoded by ERR1203939.contigs.RAST.CDS.2282 or ERR1203939.contigs.RAST.CDS.329. MetaNetX MNXR94200.
- 1-Acyl-sn-glycero-3-phosphoglycerol (n-C16:1) + H2O => Glycerophosphoglycerol + H+ + Hexadecenoate (n-C16:1) in the cytoplasm. Lysophospholipase L1 (2-acylglycerophosphoglycerol, n-C16:1) (EC 3.1.1.5), encoded by ERR1203939.contigs.RAST.CDS.2282 or ERR1203939.contigs.RAST.CDS.329. MetaNetX MNXR94201.
- 1-Acyl-sn-glycero-3-phosphoglycerol (n-C18:0) + H2O => Glycerophosphoglycerol + H+ + octadecanoate (n-C18:0) in the cytoplasm. Lysophospholipase L1 (2-acylglycerophosphoglycerol, n-C18:0) (EC 3.1.1.5), encoded by ERR1203939.contigs.RAST.CDS.2282 or ERR1203939.contigs.RAST.CDS.329. MetaNetX MNXR94202.
- 1-Acyl-sn-glycero-3-phosphoglycerol (n-C18:1) + H2O => Glycerophosphoglycerol + H+ + octadecenoate (n-C18:1) in the cytoplasm. Lysophospholipase L1 (2-acylglycerophosphoglycerol, n-C18:1) (EC 3.1.1.5), encoded by ERR1203939.contigs.RAST.CDS.2282 or ERR1203939.contigs.RAST.CDS.329. MetaNetX MNXR69346.
- 2-dodecanoyl-sn-glycerol 3-phosphate + H2O => laurate + Glycerol 3-phosphate + 2 H+ in the cytoplasm. Lysophospholipase L2 (2-acylglycerophosphotidate, n-C12:0) (EC 3.1.1.5), encoded by ERR1203939.contigs.RAST.CDS.329 or ERR1203939.contigs.RAST.CDS.2282. MetaNetX MNXR69347.
- 2-tetradecanoyl-sn-glycerol 3-phosphate + H2O => Glycerol 3-phosphate + 2 H+ + tetradecanoate (n-C14:0) in the cytoplasm. Lysophospholipase L2 (2-acylglycerophosphotidate, n-C14:0) (EC 3.1.1.5), encoded by ERR1203939.contigs.RAST.CDS.329 or ERR1203939.contigs.RAST.CDS.2282. MetaNetX MNXR69348.
- 2-tetradec-7-enoyl-sn-glycerol 3-phosphate + H2O => Glycerol 3-phosphate + 2 H+ + tetradecenoate (n-C14:1) in the cytoplasm. Lysophospholipase L2 (2-acylglycerophosphotidate, n-C14:1) (EC 3.1.1.5), encoded by ERR1203939.contigs.RAST.CDS.2282 or ERR1203939.contigs.RAST.CDS.329. MetaNetX MNXR69349.
- 2-hexadecanoyl-sn-glycerol 3-phosphate + H2O => Glycerol 3-phosphate + 2 H+ + Hexadecanoate (n-C16:0) in the cytoplasm. Lysophospholipase L2 (2-acylglycerophosphotidate, n-C16:0) (EC 3.1.1.5), encoded by ERR1203939.contigs.RAST.CDS.2282 or ERR1203939.contigs.RAST.CDS.329. MetaNetX MNXR83224.
- 2-hexadec-9-enoyl-sn-glycerol 3-phosphate + H2O => Glycerol 3-phosphate + 2 H+ + Hexadecenoate (n-C16:1) in the cytoplasm. Lysophospholipase L2 (2-acylglycerophosphotidate, n-C16:1) (EC 3.1.1.5), encoded by ERR1203939.contigs.RAST.CDS.329 or ERR1203939.contigs.RAST.CDS.2282. MetaNetX MNXR80385.
- 2-octadecanoyl-sn-glycerol 3-phosphate + H2O => Glycerol 3-phosphate + 2 H+ + octadecanoate (n-C18:0) in the cytoplasm. Lysophospholipase L2 (2-acylglycerophosphotidate, n-C18:0) (EC 3.1.1.5), encoded by ERR1203939.contigs.RAST.CDS.2282 or ERR1203939.contigs.RAST.CDS.329. MetaNetX MNXR83225.
- 2-octadec-11-enoyl-sn-glycerol 3-phosphate + H2O => Glycerol 3-phosphate + 2 H+ + octadecenoate (n-C18:1) in the cytoplasm. Lysophospholipase L2 (2-acylglycerophosphotidate, n-C18:1) (EC 3.1.1.5), encoded by ERR1203939.contigs.RAST.CDS.2282 or ERR1203939.contigs.RAST.CDS.329. MetaNetX MNXR69352.
- 2-Acyl-sn-glycero-3-phosphoethanolamine (n-C12:0) + H2O => laurate + sn-Glycero-3-phosphoethanolamine + H+ in the cytoplasm. Lysophospholipase L2 (2-acylglycerophosphoethanolamine, n-C12:0) (EC 3.1.1.5), encoded by ERR1203939.contigs.RAST.CDS.329 or ERR1203939.contigs.RAST.CDS.2282. MetaNetX MNXR94217.
- 2-Acyl-sn-glycero-3-phosphoethanolamine (n-C14:0) + H2O => sn-Glycero-3-phosphoethanolamine + H+ + tetradecanoate (n-C14:0) in the cytoplasm. Lysophospholipase L2 (2-acylglycerophosphoethanolamine, n-C14:0) (EC 3.1.1.5), encoded by ERR1203939.contigs.RAST.CDS.329 or ERR1203939.contigs.RAST.CDS.2282. MetaNetX MNXR3312.
- 2-Acyl-sn-glycero-3-phosphoethanolamine (n-C14:1) + H2O => sn-Glycero-3-phosphoethanolamine + H+ + tetradecenoate (n-C14:1) in the cytoplasm. Lysophospholipase L2 (2-acylglycerophosphoethanolamine, n-C14:1) (EC 3.1.1.5), encoded by ERR1203939.contigs.RAST.CDS.2282 or ERR1203939.contigs.RAST.CDS.329. MetaNetX MNXR94218.
- 2-Acyl-sn-glycero-3-phosphoethanolamine (n-C16:0) + H2O => sn-Glycero-3-phosphoethanolamine + H+ + Hexadecanoate (n-C16:0) in the cytoplasm. Lysophospholipase L2 (2-acylglycerophosphoethanolamine, n-C16:0) (EC 3.1.1.5), encoded by ERR1203939.contigs.RAST.CDS.2282 or ERR1203939.contigs.RAST.CDS.329. MetaNetX MNXR69370.
- 2-Acyl-sn-glycero-3-phosphoethanolamine (n-C16:1) + H2O => sn-Glycero-3-phosphoethanolamine + H+ + Hexadecenoate (n-C16:1) in the cytoplasm. Lysophospholipase L2 (2-acylglycerophosphoethanolamine, n-C16:1) (EC 3.1.1.5), encoded by ERR1203939.contigs.RAST.CDS.329 or ERR1203939.contigs.RAST.CDS.2282. MetaNetX MNXR94219.
- 2-Acyl-sn-glycero-3-phosphoethanolamine (n-C18:0) + H2O => sn-Glycero-3-phosphoethanolamine + H+ + octadecanoate (n-C18:0) in the cytoplasm. Lysophospholipase L2 (2-acylglycerophosphoethanolamine, n-C18:0) (EC 3.1.1.5), encoded by ERR1203939.contigs.RAST.CDS.2282 or ERR1203939.contigs.RAST.CDS.329. MetaNetX MNXR69371.
- 2-Acyl-sn-glycero-3-phosphoethanolamine (n-C18:1) + H2O => sn-Glycero-3-phosphoethanolamine + H+ + octadecenoate (n-C18:1) in the cytoplasm. Lysophospholipase L2 (2-acylglycerophosphoethanolamine, n-C18:1) (EC 3.1.1.5), encoded by ERR1203939.contigs.RAST.CDS.329 or ERR1203939.contigs.RAST.CDS.2282. MetaNetX MNXR94220.
- 2-Acyl-sn-glycero-3-phosphoglycerol (n-C12:0) + H2O => laurate + Glycerophosphoglycerol + H+ in the cytoplasm. Lysophospholipase L2 (2-acylglycerophosphoglycerol, n-C12:0) (EC 3.1.1.5), encoded by ERR1203939.contigs.RAST.CDS.329 or ERR1203939.contigs.RAST.CDS.2282. MetaNetX MNXR94221.
- 2-Acyl-sn-glycero-3-phosphoglycerol (n-C14:0) + H2O => Glycerophosphoglycerol + H+ + tetradecanoate (n-C14:0) in the cytoplasm. Lysophospholipase L2 (2-acylglycerophosphoglycerol, n-C14:0) (EC 3.1.1.5), encoded by ERR1203939.contigs.RAST.CDS.329 or ERR1203939.contigs.RAST.CDS.2282. MetaNetX MNXR94222.
- 2-Acyl-sn-glycero-3-phosphoglycerol (n-C14:1) + H2O => Glycerophosphoglycerol + H+ + tetradecenoate (n-C14:1) in the cytoplasm. Lysophospholipase L2 (2-acylglycerophosphoglycerol, n-C14:1) (EC 3.1.1.5), encoded by ERR1203939.contigs.RAST.CDS.2282 or ERR1203939.contigs.RAST.CDS.329. MetaNetX MNXR94223.
- 2-Acyl-sn-glycero-3-phosphoglycerol (n-C16:0) + H2O => Glycerophosphoglycerol + H+ + Hexadecanoate (n-C16:0) in the cytoplasm. Lysophospholipase L2 (2-acylglycerophosphoglycerol, n-C16:0) (EC 3.1.1.5), encoded by ERR1203939.contigs.RAST.CDS.329 or ERR1203939.contigs.RAST.CDS.2282. MetaNetX MNXR94224.
- 2-Acyl-sn-glycero-3-phosphoglycerol (n-C16:1) + H2O => Glycerophosphoglycerol + H+ + Hexadecenoate (n-C16:1) in the cytoplasm. Lysophospholipase L2 (2-acylglycerophosphoglycerol, n-C16:1) (EC 3.1.1.5), encoded by ERR1203939.contigs.RAST.CDS.2282 or ERR1203939.contigs.RAST.CDS.329. MetaNetX MNXR94225.
- 2-Acyl-sn-glycero-3-phosphoglycerol (n-C18:0) + H2O => Glycerophosphoglycerol + H+ + octadecanoate (n-C18:0) in the cytoplasm. Lysophospholipase L2 (2-acylglycerophosphoglycerol, n-C18:0) (EC 3.1.1.5), encoded by ERR1203939.contigs.RAST.CDS.329 or ERR1203939.contigs.RAST.CDS.2282. MetaNetX MNXR94226.
- 2-Acyl-sn-glycero-3-phosphoglycerol (n-C18:1) + H2O => Glycerophosphoglycerol + H+ + octadecenoate (n-C18:1) in the cytoplasm. Lysophospholipase L2 (2-acylglycerophosphoglycerol, n-C18:1) (EC 3.1.1.5), encoded by ERR1203939.contigs.RAST.CDS.329 or ERR1203939.contigs.RAST.CDS.2282. MetaNetX MNXR94227.